AGORA2 Enterococcus faecium UAA1484: Nucleotide salvage pathway
Organism: Enterococcus faecium UAA1484
4 reactions and 4 genes.

reaction | equation | compartment | EC | gene rule | PMID
Adenine Phosphoribosyltransferase | Adenine + 5-Phospho-alpha-D-ribose 1-diphosphate → AMP + Diphosphate | cytosol | 2.4.2.7, 2.4.2.8 | UA7_RS06560 | -
Guanine Phosphoribosyltransferase | Guanine + 5-Phospho-alpha-D-ribose 1-diphosphate → GMP + Diphosphate | cytosol | 2.4.2.22, 2.4.2.7, 2.4.2.8 | UA7_RS10985 | -
Hypoxanthine Phosphoribosyltransferase (Hypoxanthine) | Hypoxanthine + 5-Phospho-alpha-D-ribose 1-diphosphate → IMP + Diphosphate | cytosol | 2.4.2.8 | UA7_RS10985 | -
uracil phosphoribosyltransferase | 5-Phospho-alpha-D-ribose 1-diphosphate + uracil → Diphosphate + UMP | cytosol | 2.4.2.9 | (UA7_RS11415 or UA7_RS06770) and UA7_RS06770 | -